Cardiolipin Biosynthesis CL(i-12:0/18:2(9Z,11Z)/i-19:0/a-15:0)[rac] (SMP0407328)

Organism: Mus musculus
Category: Metabolite Pathway / Metabolic

Reactions among these elements
1. Dihydroxyacetone phosphate + NADH => Glycerol 3-phosphate + NAD; catalysed by Glycerol-3-phosphate dehydrogenase [NAD(+)], cytoplasmic (Gpd1)
2. Isododecanoyl-CoA + Glycerol 3-phosphate => Coenzyme A + LysoPA(i-12:0/0:0); catalysed by Glycerol-3-phosphate acyltransferase
3. LysoPA(i-12:0/0:0) + (9Z,11Z)-Octadecadienoyl-CoA => PA(i-12:0/18:2(9Z,11Z)) + Coenzyme A; catalysed by 1-Acyl-sn-glycerol-3-phosphate acyltransferase epsilon
4. Cytidine triphosphate + PA(i-12:0/18:2(9Z,11Z)) => Pyrophosphate + CDP-DG(i-12:0/18:2(9Z,11Z)); catalysed by Phosphatidate cytidylyltransferase 2
5. CDP-DG(i-12:0/18:2(9Z,11Z)) + Glycerol 3-phosphate => PGP(i-12:0/18:2(9Z,11Z)) + Cytidine monophosphate; catalysed by CDP-diacylglycerol--glycerol-3-phosphate 3-phosphatidyltransferase, mitochondrial

Proteins
Glycerol-3-phosphate dehydrogenase [NAD(+)], cytoplasmic (Gpd1, P13707); Glycerol-3-phosphate dehydrogenase [NAD(+)], cytoplasmic (Gpd1, Q5DTS5); 1-Acyl-sn-glycerol-3-phosphate acyltransferase epsilon (Agpat5, Q9D1E8); 1-acyl-sn-glycerol-3-phosphate acyltransferase epsilon (Agpat5, Q8CGN6); Phosphatidate cytidylyltransferase 2 (Cds2, Q99L43); Phosphatidate cytidylyltransferase 2 (Cds2, Q6NSU1); CDP-diacylglycerol--glycerol-3-phosphate 3-phosphatidyltransferase, mitochondrial (Pgs1, Q8BHF7); CDP-diacylglycerol--glycerol-3-phosphate 3-phosphatidyltransferase, mitochondrial (Pgs1, Q8R4R7); Phosphatidylglycerophosphatase and protein-tyrosine phosphatase 1 (Ptpmt1, Q66GT5); Phosphatidylglycerophosphatase and protein-tyrosine phosphatase 1 (Ptpmt1, Q9D622); Glycerol-3-phosphate acyltransferase; Cardiolipin synthase

Genes in the diagram
Gpam, Crls1

Metabolites
(9Z,11Z)-Octadecadienoyl-CoA; CDP-DG(i-12:0/18:2(9Z,11Z)); CDP-DG(i-19:0/a-15:0); Coenzyme A; Cytidine monophosphate; Cytidine triphosphate; Dihydroxyacetone phosphate; Glycerol 3-phosphate; Hydrogen Ion; Isododecanoyl-CoA; LysoPA(i-12:0/0:0); NAD; NADH; PA(i-12:0/18:2(9Z,11Z)); PG(16:0/16:0); PGP(i-12:0/18:2(9Z,11Z)); Phosphate; Pyrophosphate; Water

Summary
Cardiolipin (CL) is an important component of the inner mitochondrial membrane where it constitutes about 20% of the total lipid composition. It is essential for the optimal function of numerous enzymes that are involved in mitochondrial energy metabolism (Wikipedia). Cardiolipin biosynthesis occurs mainly in the mitochondria, but there also exists an alternative synthesis route for CDP-diacylglycerol that takes place in the endoplasmic reticulum. This second route may supplement this pathway. All membrane-localized enzymes are coloured dark green in the image. First, dihydroxyacetone phosphate (or glycerone phosphate) from glycolysis is used by the cytosolic enzyme glycerol-3-phosphate dehydrogenase [NAD(+)] to synthesize sn-glycerol 3-phosphate. Second, the mitochondrial outer membrane enzyme glycerol-3-phosphate acyltransferase esterifies an acyl-group to the sn-1 position of sn-glycerol 3-phosphate to form 1-acyl-sn-glycerol 3-phosphate (lysophosphatidic acid or LPA). Third, the enzyme 1-acyl-sn-glycerol-3-phosphate acyltransferase converts LPA into phosphatidic acid (PA or 1,2-diacyl-sn-glycerol 3-phosphate) by esterifying an acyl-group to the sn-2 position of the glycerol backbone. PA is then transferred to the inner mitochondrial membrane to continue cardiolipin synthesis. Fourth, magnesium-dependent phosphatidate cytidylyltransferase catalyzes the conversion of PA into CDP-diacylglycerol. Fifth, CDP-diacylglycerol--glycerol-3-phosphate 3-phosphatidyltransferase synthesizes phosphatidylglycerophosphate (PGP). Sixth, phosphatidylglycerophosphatase and protein-tyrosine phosphatase dephosphorylates PGP to form phosphatidylglycerol (PG). Last, cardiolipin synthase catalyzes the synthesis of cardiolipin by transferring a phosphatidyl group from a second CDP-diacylglycerol to PG. It requires a divalent metal cation cofactor.

References
PMID 3027100, PMID 3755721, PMID 3015943, PMID 1721057, PMID 16682971, PMID 16141072